Fructose and mannose metabolism in Mesorhizobium sp. LSHC440B00
Subsystem of 1287308.0 (lanl/friendlyNets), a genome-scale metabolic model of Mesorhizobium sp. LSHC440B00. It holds 12 reactions and 17 genes.
The model file names no subsystems; reactions are grouped by the subsystem or pathway that their identifiers have in BiGG, VMH, KEGG or MetaCyc, so a group may be only a fragment of its pathway.

reaction | equation | compartment | EC | gene rule | PMID
rxn02552_c0: ATP:D-allose 6-phosphotransferase | D-Allose + ATP -> D-Allose 6-phosphate + ADP | cytosol | 2.7.1.55 | ESX30685.1 | -
rxn03886_c0: D-sorbitol-6-phosphate:NAD 2-oxidoreductase | Sorbitol 6-phosphate + NAD <-> NADH + H+ + D-fructose-6-phosphate | cytosol | 1.1.1.140 | ESX29315.1 or ESX29093.1 | -
rxn01870_c0: D-Fructose 1-phosphate D-glyceraldehyde-3-phosphate-lyase | D-fructose-1-phosphate <-> D-Glyceraldehyde + Glycerone-phosphate | cytosol | 4.1.2.13 | ESX29038.1 | -
rxn01621_c0: L-Rhamnulose-1-phosphate lactaldehyde-lyase | L-Rhamnulose 1-phosphate <-> Glycerone-phosphate + L-Lactaldehyde | cytosol | 4.1.2.19 | ESX28299.1 and ESX28299.1 | -
rxn03962_c0: GDP-L-fucose:NADP+ 4-oxidoreductase (3,5-epimerizing) | GDP-L-fucose + NADP <-> NADPH + H+ + GDP-4-dehydro-D-rhamnose | cytosol | 1.1.1.271 | ESX29368.1 or ESX31928.1 | -
rxn00634_c0: D-Glucitol:NAD+ 2-oxidoreductase | Sorbitol + NAD <-> NADH + H+ + D-Fructose | cytosol | 1.1.1.124, 1.1.1.138, 1.1.1.14 | ESX31683.1 or ESX30500.1 | -
rxn00629_c0: D-Mannitol:NAD+ 2-oxidoreductase | D-Mannitol + NAD <-> NADH + H+ + D-Fructose | cytosol | 1.1.1.11, 1.1.1.124, 1.1.1.138 | ESX30406.1 | -
rxn01329_c0: D-Mannose 6-phosphate 1,6-phosphomutase | D-mannose-6-phosphate <-> D-Mannose1-phosphate | cytosol | 5.4.2.8 | ESX29369.1 or ESX26975.1 | -
rxn00641_c0: GTP:alpha-D-mannose-1-phosphate guanylyltransferase | D-Mannose1-phosphate + GTP -> PPi + GDP-mannose | cytosol | 2.7.7.13 | ESX29365.1 or ESX26976.1 | -
rxn00642_c0: GDP-mannose 4,6-hydro-lyase (GDP-4-dehydro-6-deoxy-D-mannose-forming) | GDP-mannose -> H2O + GDP-4-dehydro-D-rhamnose | cytosol | 4.2.1.47 | ESX31927.1 or ESX29367.1 | -
rxn00639_c0: GDP-mannose mannophosphohydrolase | H2O + GDP-mannose <-> 2 H+ + GMP + D-Mannose1-phosphate | cytosol | 3.6.1.-, 3.6.1.21 | ESX26316.1 | -
rxn00640_c0: GDP:D-mannose-1-phosphate guanylyltransferase | GDP + D-Mannose1-phosphate -> Phosphate + GDP-mannose | cytosol | 2.7.7.22 | ESX29365.1 or ESX26976.1 | -

Genes: ESX31927.1, ESX29367.1, ESX30685.1, ESX29365.1, ESX26976.1, ESX26316.1, ESX29315.1, ESX29093.1, ESX29038.1, ESX29368.1, ESX31928.1, ESX31683.1, ESX30500.1, ESX30406.1, ESX28299.1, ESX29369.1, ESX26975.1